One subsystem of agita_genomic (mishakula-group/Dechloromonas_agitata_GSM), a genome-scale metabolic model of an organism or community that the file does not name: 18 reactions and 23 genes.
The model file names no subsystems; reactions are grouped by the subsystem or pathway that their identifiers have in BiGG, VMH, KEGG or MetaCyc, so a group may be only a fragment of its pathway.

1. (S)-Lactate:ferricytochrome-c 2-oxidoreductase, EC 1.1.2.3
   2 Cytochrome c3+-c0 + L-Lactate-c0 -> 2 Cytochrome c2+-c0 + 2 H+-c0 + Pyruvate-c0  (cytosol)
   Genes: NZ_KI912532_1_2280257_2281165

2. oxaloacetate carboxy-lyase (pyruvate-forming), EC 1.1.1.40
   H+-c0 + Oxaloacetate-c0 -> CO2-c0 + Pyruvate-c0  (cytosol)
   Genes: NZ_KI912532_1_1171643_1172845 or NZ_KI912532_1_247539_246334 or NZ_KI912532_1_3464322_3464810

3. (R)-Lactate:ferricytochrome-c-553 2-oxidoreductase, EC 1.1.2.5
   2 Ferricytochrome c-553 + D-Lactate-c0 <-> 2 Ferrocytochrome c-553 + Pyruvate-c0  (cytosol)
   Genes: NZ_KI912532_1_565297_566616

4. (R)-Lactate:NAD+ oxidoreductase, EC 1.1.1.28
   D-Lactate-c0 + NAD-c0 <-> H+-c0 + NADH-c0 + Pyruvate-c0  (cytosol)

5. Dihydrolipoamide:NAD+ oxidoreductase, EC 1.8.1.4, 1.6.4.3
   Dihydrolipoamide-c0 + NAD-c0 <-> H+-c0 + Lipoamide-c0 + NADH-c0  (cytosol)
   Genes: NZ_KI912532_1_2245045_2246496 or NZ_KI912532_1_454622_456052

6. NTP:pyruvate O2-phosphotransferase, EC 2.7.1.40
   NDP + H+-c0 + Phosphoenolpyruvate-c0 -> NTP + Pyruvate-c0  (cytosol)
   Genes: NZ_KI912532_1_320533_321948

7. Lactaldehyde:NAD+ 1-oxidoreductase, EC 1.1.1.21, 1.1.1.139
   L-Lactaldehyde-c0 + NAD-c0 <-> H+-c0 + 2-Oxopropanal-c0 + NADH-c0  (cytosol)
   Genes: NZ_KI912532_1_2258826_2259962

8. (R)-Propane-1,2-diol:NAD+ oxidoreductase, EC 1.1.1.77
   (R)-1,2-Propanediol-c0 + NAD-c0 <-> H+-c0 + D-Lactaldehyde-c0 + NADH-c0  (cytosol)
   Genes: NZ_KI912532_1_1578442_1579611

9. (R)-Lactaldehyde:NAD+ 2-oxidoreductase, EC 1.2.1.47
   H2O-c0 + D-Lactaldehyde-c0 + NAD-c0 -> 2 H+-c0 + D-Lactate-c0 + NADH-c0  (cytosol)
   Genes: NZ_KI912532_1_1338042_1336603 or NZ_KI912532_1_1972421_1970919

10. (R)-Lactate:ferricytochrome-c 2-oxidoreductase, EC 1.1.2.4
   2 Cytochrome c3+-c0 + D-Lactate-c0 -> 2 Cytochrome c2+-c0 + 2 H+-c0 + Pyruvate-c0  (cytosol)
   Genes: NZ_KI912532_1_565297_566616

11. Pyruvaldehyde:NAD+ oxidoreductase, EC 1.2.1.22
   H2O-c0 + 2-Oxopropanal-c0 + NAD-c0 -> 2 H+-c0 + NADH-c0 + Pyruvate-c0  (cytosol)
   Genes: NZ_KI912532_1_1338042_1336603 or NZ_KI912532_1_1972421_1970919

12. ethanol:NAD+ oxidoreductase, EC 1.1.1.1
   Ethanol-c0 + NAD-c0 -> Acetaldehyde-c0 + H+-c0 + NADH-c0  (cytosol)
   Genes: NZ_KI912532_1_1578478_1579611

13. acetyl-CoA:phosphate acetyltransferase, EC 2.3.1.8
   Acetyl-CoA-c0 + Phosphate-c0 <-> Acetylphosphate-c0 + CoA-c0  (cytosol)
   Genes: NZ_KI912532_1_1566475_1565681 or NZ_KI912532_1_1933985_1933194

14. ATP:acetate phosphotransferase, EC 2.7.2.15, 2.7.2.1
   Acetate-c0 + ATP-c0 <-> Acetylphosphate-c0 + ADP-c0  (cytosol)
   Genes: NZ_KI912532_1_1583957_1585129 or NZ_KI912532_1_1933116_1931956 or NZ_KI912532_1_2188128_2186944

15. Acetate:CoA ligase (AMP-forming), EC 6.2.1.1
   Acetate-c0 + ATP-c0 + CoA-c0 -> Acetyl-CoA-c0 + AMP-c0 + H+-c0 + PPi-c0  (cytosol)
   Genes: NZ_KI912532_1_2342188_2344128 or NZ_KI912532_1_2902659_2904281 or NZ_KI912532_1_3363331_3361457 or NZ_KI912532_1_673582_671651

16. Acetyl-CoA:propanoate CoA-transferase, EC 2.8.3.1
   Acetyl-CoA-c0 + Propionate-c0 -> Acetate-c0 + Propionyl-CoA-c0  (cytosol)
   Genes: NZ_KI912532_1_441467_439833 Closed in the default model.

17. ATP:acetate adenylyltransferase, EC 6.2.1.1
   Acetate-c0 + ATP-c0 -> Acetyl adenylate-c0 + PPi-c0  (cytosol)
   Genes: NZ_KI912532_1_2342188_2344128 or NZ_KI912532_1_2902659_2904281 or NZ_KI912532_1_3363331_3361457 or NZ_KI912532_1_673582_671651

18. acetyl adenylate:CoA acetyltransferase, EC 6.2.1.1
   Acetyl adenylate-c0 + CoA-c0 -> Acetyl-CoA-c0 + AMP-c0 + H+-c0  (cytosol)
   Genes: NZ_KI912532_1_2342188_2344128 or NZ_KI912532_1_2902659_2904281 or NZ_KI912532_1_3363331_3361457 or NZ_KI912532_1_673582_671651

Genes: NZ_KI912532_1_2280257_2281165, NZ_KI912532_1_565297_566616, NZ_KI912532_1_1338042_1336603, NZ_KI912532_1_1972421_1970919, NZ_KI912532_1_1171643_1172845, NZ_KI912532_1_247539_246334, NZ_KI912532_1_3464322_3464810, NZ_KI912532_1_1566475_1565681, NZ_KI912532_1_1933985_1933194, NZ_KI912532_1_2342188_2344128, NZ_KI912532_1_2902659_2904281, NZ_KI912532_1_3363331_3361457, NZ_KI912532_1_673582_671651, NZ_KI912532_1_1583957_1585129, NZ_KI912532_1_1933116_1931956, NZ_KI912532_1_2188128_2186944, NZ_KI912532_1_1578478_1579611, NZ_KI912532_1_441467_439833, NZ_KI912532_1_2245045_2246496, NZ_KI912532_1_454622_456052, NZ_KI912532_1_320533_321948, NZ_KI912532_1_2258826_2259962, NZ_KI912532_1_1578442_1579611

Subsystem: Pyruvate metabolism